Iron uptake and metabolism in Pseudomonas putida KT2440
Subsystem of iJNP4SB_ME (SBGlab/PET2PHA), a genome-scale metabolic model of Pseudomonas putida KT2440. It holds 76 reactions and 52 genes.

- O2 + 2_Oxoglutarate + L_Aspartate => CO2 + Succinate + erythro 3 Hydroxy L aspartate in the cytosol. L Aspartate 3 hydroxylase, encoded by PP_4222.
- L 2 4 Diaminobutanoate + Ornithine + L_Aspartate + Glycine + L_Serine + erythro 3 Hydroxy L aspartate + N5 hydroxy L ornithine => 6 H2O + ferribactin Pputida KT2440 specific in the cytosol. ferribactin synthase P putida specific, encoded by PP_4219 and PP_4243 and PP_4221 and PP_4220.
- Fe2 [extracellular space] <=> Fe2 [periplasm]. iron II transport via diffusion extracellular to periplasm, no gene assigned.
- Ferrypyoverdine <=> Fe2 + Pyoverdine in the periplasm. Ferrypyoverdine dissociation reduction, no gene assigned.
- Reduced pyrroloquinoline quinone + 2 Ferrypyoverdine P putida KT2440 specific <=> 2 H + Pyrroloquinoline_quinone + 2 Fe2 + 2 Pyoverdine P putida specific in the periplasm. Ferrypyoverdine dissociation reduction Pputida specific, no gene assigned.
- 4 H + O2 + 4 Fe2 => 2 H2O + 4 Fe3 in the periplasm. ferroxidase (EC 1.16.3.1), encoded by PP_5380 or PP_2205.
- ATP [cytosol] + H2O [cytosol] + Fe3 [periplasm] => ADP [cytosol] + H [cytosol] + Phosphate [cytosol] + Fe3 [cytosol]. iron III transport via ABC system periplasm to cytoplasm (EC 3.6.3.30), encoded by (PP_4881 and PP_4882 and PP_1078) or (PP_5196 and PP_5195 and PP_1078).
- 2 Citrate + Fe3 <=> Fe III dicitrate in the cytosol. Ferric dicitrate chelation, encoded by PP_s0001.
- 2 Fe III dicitrate + ferredoxin reduced form 42 => 4 Citrate + 2 Fe2 + ferredoxin oxidized form 42 in the cytosol. Ferric dicitrate reductase frxr 42, encoded by PP_1638.
- H + Nicotinamide adenine dinucleotide phosphate + ferredoxin reduced form 42 <=> Nicotinamide adenine dinucleotide phosphate reduced + ferredoxin oxidized form 42 in the cytosol. ferredoxin oxidoreductase, encoded by (PP_1625 and PP_1638) or (PP_1625 and PP_4646).
- H + Nicotinamide adenine dinucleotide + ferredoxin reduced form 42 <=> Nicotinamide adenine dinucleotide reduced + ferredoxin oxidized form 42 in the cytosol. ferredoxin oxidoreductase, encoded by PP_1625 and PP_4646.
- Fe III dicitrate + ferredoxin oxided form 2Fe 2S => 2 Citrate + Fe2 + ferredoxin oxided form 2Fe 2S in the cytosol. Ferric dicitrate reductase frxr 22, encoded by PP_0847 and PP_4646.
- H + Nicotinamide adenine dinucleotide phosphate + 2 ferredoxin oxided form 2Fe 2S <=> Nicotinamide adenine dinucleotide phosphate reduced + 2 ferredoxin oxided form 2Fe 2S in the cytosol. ferredoxin oxidoreductase, encoded by PP_0847 and PP_4646.
- H + Nicotinamide adenine dinucleotide + 2 ferredoxin oxided form 2Fe 2S <=> Nicotinamide adenine dinucleotide reduced + 2 ferredoxin oxided form 2Fe 2S in the cytosol. ferredoxin oxidoreductase, encoded by PP_0847 and PP_4646.
- Reduced_FMN + 2 Fe III dicitrate => 2 H + 4 Citrate + 2 Fe2 + FMN in the cytosol. Ferric dicitrate reductase fmn, encoded by PP_1638 or PP_4646.
- H + Nicotinamide adenine dinucleotide phosphate reduced + FMN <=> Nicotinamide adenine dinucleotide phosphate + Reduced_FMN in the cytosol. FMN reductase, encoded by PP_1638.
- 2 Aerobactin + Reduced_FMN => 2 H + 2 aerobactin minus Fe3 + 2 Fe2 + FMN in the cytosol. aerobactin reductase, no gene assigned.
- H [periplasm] + aerobactin minus Fe3 [cytosol] => H [cytosol] + aerobactin minus Fe3 [periplasm]. aerobactin secretion to periplasm, no gene assigned.
- H [periplasm] + aerobactin minus Fe3 [periplasm] => H [cytosol] + aerobactin minus Fe3 [extracellular space]. aerobactin secretion to extracellular, no gene assigned.
- aerobactin minus Fe3 + Fe3 => Aerobactin in the extracellular space. aerobactin Fe loading reaction spontaneous, encoded by PP_s0001.
- H [periplasm] + Aerobactin [extracellular space] => H [cytosol] + Aerobactin [periplasm]. aerobactin transport via ton system extracellular, encoded by PP_2193 and (PP_5306 and PP_5307 and PP_5308).
- ATP [cytosol] + H2O [cytosol] + Aerobactin [periplasm] => ADP [cytosol] + H [cytosol] + Phosphate [cytosol] + Aerobactin [cytosol]. aerobactin transport via ABC system periplasm, encoded by (PP_2417 and PP_2416 and PP_2418) or ((PP_2593 or PP_2594) and PP_2592 and PP_2591).
- Flavin adenine dinucleotide reduced + 2 Aerobactin => 2 H + Flavin adenine dinucleotide oxidized + 2 aerobactin minus Fe3 + 2 Fe2 in the cytosol. aerobactin reductase, no gene assigned.
- H + Nicotinamide adenine dinucleotide reduced + FMN => Nicotinamide adenine dinucleotide + Reduced_FMN in the cytosol. FMN reductase (EC 1.5.1.-, 1.5.1.36, 1.5.1.39), encoded by PP_4646 or PP_2764.
- Reduced_FMN + 2 iron III chelated carboxymycobactin T R8 carbon final carbon is carboxyl group => 2 H + 2 Fe2 + FMN + 2 carboxymycobactin T R8 carbon final carbon is carboxyl group in the cytosol. carboxymycobactin reductase fmn, no gene assigned.
- H [periplasm] + carboxymycobactin T R8 carbon final carbon is carboxyl group [cytosol] => H [cytosol] + carboxymycobactin T R8 carbon final carbon is carboxyl group [periplasm]. carboxymycobactin secretion to periplasm, no gene assigned.
- H [periplasm] + carboxymycobactin T R8 carbon final carbon is carboxyl group [periplasm] => H [cytosol] + carboxymycobactin T R8 carbon final carbon is carboxyl group [extracellular space]. carboxymycobactin secretion to extracellular, no gene assigned.
- Fe3 + carboxymycobactin T R8 carbon final carbon is carboxyl group => iron III chelated carboxymycobactin T R8 carbon final carbon is carboxyl group in the extracellular space. carboxymycobactin Fe loading reaction spontaneous, encoded by PP_s0001.
- H [periplasm] + iron III chelated carboxymycobactin T R8 carbon final carbon is carboxyl group [extracellular space] => H [cytosol] + iron III chelated carboxymycobactin T R8 carbon final carbon is carboxyl group [periplasm]. carboxymycobactin transport via ton system extracellular, encoded by PP_2590 and (PP_5306 and PP_5307 and PP_5308).
- ATP [cytosol] + H2O [cytosol] + iron III chelated carboxymycobactin T R8 carbon final carbon is carboxyl group [periplasm] => ADP [cytosol] + H [cytosol] + Phosphate [cytosol] + iron III chelated carboxymycobactin T R8 carbon final carbon is carboxyl group [cytosol]. carboxymycobactin transport via ABC system periplasm, encoded by ((PP_2593 or PP_2594) and PP_2592 and PP_2591) or (PP_2417 and PP_2416 and PP_2418).
- Flavin adenine dinucleotide reduced + 2 iron III chelated carboxymycobactin T R8 carbon final carbon is carboxyl group => 2 H + Flavin adenine dinucleotide oxidized + 2 Fe2 + 2 carboxymycobactin T R8 carbon final carbon is carboxyl group in the cytosol. carboxymycobactin reductase fadh, no gene assigned.
- H + Nicotinamide adenine dinucleotide phosphate reduced + FMN => Nicotinamide adenine dinucleotide phosphate + Reduced_FMN in the cytosol. FMN reductase (EC 1.5.1.-, 1.5.1.38, 1.5.1.39), encoded by PP_0236 or PP_1638 or PP_4646.
- Reduced_FMN + 2 Ferrichrome => 2 H + 2 Fe2 + FMN + 2 Ferrichrome minus Fe III in the cytosol. Ferrichrome reductase, no gene assigned.
- H [periplasm] + Ferrichrome minus Fe III [cytosol] => H [cytosol] + Ferrichrome minus Fe III [periplasm]. ferrichrome minus Fe secretion to periplasm, no gene assigned.
- H [periplasm] + Ferrichrome minus Fe III [periplasm] => H [cytosol] + Ferrichrome minus Fe III [extracellular space]. ferrichrome minus Fe secretion to extracellular, no gene assigned.
- Fe3 + Ferrichrome minus Fe III => Ferrichrome in the extracellular space. ferrichrome Fe III loading reaction spontaneous, encoded by PP_s0001.
- H [periplasm] + Ferrichrome [extracellular space] => H [cytosol] + Ferrichrome [periplasm]. ferrichrome transport via ton system extracellular, encoded by (PP_0350 and (PP_5306 and PP_5307 and PP_5308)) or (PP_4755 and (PP_5306 and PP_5307 and PP_5308)).
- ATP [cytosol] + H2O [cytosol] + Ferrichrome [periplasm] => ADP [cytosol] + H [cytosol] + Phosphate [cytosol] + Ferrichrome [cytosol]. ferrichrome transport via ABC system periplasm (EC 3.6.3.34), encoded by (PP_2417 and PP_2416 and PP_2418) or ((PP_2593 or PP_2594) and PP_2592 and PP_2591).
- Flavin adenine dinucleotide reduced + 2 Ferrichrome => 2 H + Flavin adenine dinucleotide oxidized + 2 Fe2 + 2 Ferrichrome minus Fe III in the cytosol. Ferrichrome reductase, no gene assigned.
- Reduced_FMN + 2 Fe_enterobactin => 2 H + 2 Fe2 + FMN + 2 Enterochelin in the cytosol. Fe enterobactin reduction Fe III unloading, no gene assigned.
- H [periplasm] + Enterochelin [cytosol] => H [cytosol] + Enterochelin [periplasm]. enterochelin transport secretion, no gene assigned.
- H [periplasm] + Enterochelin [periplasm] => H [cytosol] + Enterochelin [extracellular space]. enterochelin transport secretion periplasm, no gene assigned.
- Fe3 + Enterochelin => Fe_enterobactin in the extracellular space. enterobactin Fe III binding spontaneous, encoded by PP_s0001.
- H [periplasm] + Fe_enterobactin [extracellular space] => H [cytosol] + Fe_enterobactin [periplasm]. Fe enterobactin transport via ton system extracellular, encoded by PP_2242 and (PP_5306 and PP_5307 and PP_5308).
- ATP [cytosol] + H2O [cytosol] + Fe_enterobactin [periplasm] => ADP [cytosol] + H [cytosol] + Phosphate [cytosol] + Fe_enterobactin [cytosol]. Fe enterobactin transport via ABC system periplasm (EC 3.6.3.34), no gene assigned.
- Flavin adenine dinucleotide reduced + 2 Fe_enterobactin => 2 H + Flavin adenine dinucleotide oxidized + 2 Fe2 + 2 Enterochelin in the cytosol. Fe enterobactin reduction Fe III unloading, no gene assigned.
- Reduced_FMN + 2 ferroxamine => 2 H + 2 Fe2 + FMN + 2 ferroxamine minus Fe 3 in the cytosol. ferroxamine reductase, no gene assigned.
- H [periplasm] + ferroxamine minus Fe 3 [cytosol] => H [cytosol] + ferroxamine minus Fe 3 [periplasm]. ferroxamine minus Fe3 secretion to periplasm, no gene assigned.
- H [periplasm] + ferroxamine minus Fe 3 [periplasm] => H [cytosol] + ferroxamine minus Fe 3 [extracellular space]. ferroxamine minus Fe3 secretion to extracellular, no gene assigned.
- Fe3 + ferroxamine minus Fe 3 => ferroxamine in the extracellular space. ferroxamine Fe3 loading reaction spontaneous, encoded by PP_s0001.
- H [periplasm] + ferroxamine [extracellular space] => H [cytosol] + ferroxamine [periplasm]. ferroxamine transport via ton system extracellular, encoded by PP_0160 and (PP_5306 and PP_5307 and PP_5308).
- ATP [cytosol] + H2O [cytosol] + ferroxamine [periplasm] => ADP [cytosol] + H [cytosol] + Phosphate [cytosol] + ferroxamine [cytosol]. ferroxamine transport via ABC system periplasm, encoded by (PP_2417 and PP_2416 and PP_2418) or ((PP_2593 or PP_2594) and PP_2592 and PP_2591).
- Flavin adenine dinucleotide reduced + 2 ferroxamine => 2 H + Flavin adenine dinucleotide oxidized + 2 Fe2 + 2 ferroxamine minus Fe 3 in the cytosol. ferroxamine reductase, no gene assigned.
- Reduced_FMN + 2 Iron III chelated mycobactin T => 2 H + 2 Fe2 + FMN + 2 mycobactin_T in the cytosol. mycobactin reductase fmn, no gene assigned.
- H [periplasm] + mycobactin_T [cytosol] => H [cytosol] + mycobactin_T [periplasm]. mycobactin secretion to periplasm, no gene assigned.
- H [periplasm] + mycobactin_T [periplasm] => H [cytosol] + mycobactin_T [extracellular space]. mycobactin secretion to extracellular, no gene assigned.
- Fe3 + mycobactin_T => Iron III chelated mycobactin T in the extracellular space. mycobactin Fe loading reaction spontaneous, encoded by PP_s0001.
- H [periplasm] + Iron III chelated mycobactin T [extracellular space] => H [cytosol] + Iron III chelated mycobactin T [periplasm]. mycobactin transport via ton system extracellular, encoded by PP_2590 and (PP_5306 and PP_5307 and PP_5308).
- ATP [cytosol] + H2O [cytosol] + Iron III chelated mycobactin T [periplasm] => ADP [cytosol] + H [cytosol] + Phosphate [cytosol] + Iron III chelated mycobactin T [cytosol]. mycobactin transport via ABC system periplasm, encoded by ((PP_2593 or PP_2594) and PP_2592 and PP_2591) or (PP_2417 and PP_2416 and PP_2418).
- Flavin adenine dinucleotide reduced + 2 Iron III chelated mycobactin T => 2 H + Flavin adenine dinucleotide oxidized + 2 Fe2 + 2 mycobactin_T in the cytosol. mycobactin reductase fadh, no gene assigned.
- Fe III dicitrate + Flavodoxin_reduced => 2 Citrate + Fe2 + flavodoxin semi oxidized in the cytosol. Ferric dicitrate reductase flxr, encoded by PP_1638 and PP_4628.
- Nicotinamide adenine dinucleotide phosphate reduced + 2 flavodoxin semi oxidized => H + Nicotinamide adenine dinucleotide phosphate + 2 Flavodoxin_reduced in the cytosol. flavodoxin reductase NADPH, encoded by PP_1638 and PP_4628.
- ATP [cytosol] + H2O [cytosol] + Pyoverdine P putida specific [periplasm] => ADP [cytosol] + H [cytosol] + Phosphate [cytosol] + Pyoverdine P putida specific [extracellular space]. Pyoverdine export system, encoded by PP_4211 and PP_4209 and PP_4210.
- Fe3 + Pyoverdine P putida specific <=> Ferrypyoverdine P putida KT2440 specific in the extracellular space. Ferripyoverdine complex formation P putida KT2440 specific, encoded by PP_s0001.
- H [periplasm] + Ferrypyoverdine P putida KT2440 specific [extracellular space] => H [cytosol] + Ferrypyoverdine P putida KT2440 specific [periplasm]. Ferrypioverdine Pputida specific Ton dependent transport, encoded by (PP_0669 and (PP_5306 and PP_5307 and PP_5308)) or (PP_4217 and (PP_5306 and PP_5307 and PP_5308)) or (PP_0535 and (PP_5306 and PP_5307 and PP_5308)).
- ATP [cytosol] + H2O [cytosol] + Pyoverdine [periplasm] => ADP [cytosol] + H [cytosol] + Phosphate [cytosol] + Pyoverdine [extracellular space]. Pyoverdine export system, encoded by PP_4211 and PP_4209 and PP_4210.
- Fe3 + Pyoverdine <=> Ferrypyoverdine in the extracellular space. Ferripyoverdine complex formation, encoded by PP_s0001.
- H [periplasm] + Ferrypyoverdine [extracellular space] => H [cytosol] + Ferrypyoverdine [periplasm]. Ferrypioverdine no specific Ton dependent transport, encoded by (PP_0669 and (PP_5306 and PP_5307 and PP_5308)) or (PP_4217 and (PP_5306 and PP_5307 and PP_5308)) or (PP_0535 and (PP_5306 and PP_5307 and PP_5308)).
- ATP [cytosol] + H2O [cytosol] + Fe III dicitrate [periplasm] => ADP [cytosol] + H [cytosol] + Phosphate [cytosol] + Fe III dicitrate [cytosol]. iron transport from ferric dicitrate via ABC system periplasm, encoded by ((PP_2593 or PP_2594) and PP_2592 and PP_2591) or (PP_2417 and PP_2416 and PP_2418).
- ATP [cytosol] + H2O [cytosol] + Fe III dicitrate [periplasm] => ADP [cytosol] + H [cytosol] + Phosphate [cytosol] + 2 Citrate [cytosol] + Fe3 [cytosol]. iron transport from ferric dicitrate via ABC system periplasm, encoded by ((PP_2593 or PP_2594) and PP_2592 and PP_2591) or (PP_2417 and PP_2416 and PP_2418).
- 5 H + 3 Nicotinamide adenine dinucleotide phosphate reduced + 3 O2 + Protoheme => 3 H2O + 3 Nicotinamide adenine dinucleotide phosphate + Fe2 + Biliverdin + Carbon_monoxide in the cytosol. Heme oxygenase 1 (EC 1.14.99.3), encoded by PP_1005 or PP_2582.
- O2 + Nicotinamide adenine dinucleotide reduced + Ornithine => H2O + Nicotinamide adenine dinucleotide + N5 hydroxy L ornithine in the cytosol. L ornithine 5 monooxygenase, encoded by PP_3796.
- ATP [cytosol] + H2O [cytosol] + Protoheme [cytosol] => ADP [cytosol] + H [cytosol] + Phosphate [cytosol] + Protoheme [periplasm]. protoheme transport via ABC system periplasm (EC 3.6.3.41), encoded by PP_4327 and PP_4326 and PP_4325.
- Protoheme [periplasm] => Protoheme [extracellular space]. protoheme transport irreversible out via diffusion periplasm to extracellular, no gene assigned.
- ferribactin Pputida KT2440 specific => pyoverdine precursor I in the periplasm. Pyoverdine maduration I, encoded by PP_4214 and PP_4215 and PP_4212.
- pyoverdine precursor I => Pyoverdine P putida specific in the periplasm. Pyoverdine maduration 2, encoded by PP_4213.